Pathway: Biosynthesis of cofactors - Mycoplasmoides genitalium M2321
KEGG pathway mgc01240
Organism: Mycoplasmoides genitalium M2321 (Prokaryotes > Bacteria > Mycoplasmatota > Mycoplasmoides)
Projected from a reference pathway through KEGG orthologs, so not all of it need apply to this organism.
Only part of this genome's gene assignments is listed here.
Class: Pathway map

C1-unit interconversion, prokaryotes (module M00140, partly present):
1) Tetrahydrofolate => 5,10-Methylenetetrahydrofolate. 5,10-Methylenetetrahydrofolate + Glycine + H2O <=> Tetrahydrofolate + L-Serine (R00945, EC 2.1.2.1). Catalysed by glycine hydroxymethyltransferase: glyA (CM9_02365).
2) 5,10-Methylenetetrahydrofolate <=> 5,10-Methenyltetrahydrofolate. 5,10-Methylenetetrahydrofolate + NADP+ <=> 5,10-Methenyltetrahydrofolate + NADPH (R01220, EC 1.5.1.5). Catalysed by methylenetetrahydrofolate dehydrogenase (NADP+) / methenyltetrahydrofolate cyclohydrolase: CM9_00065.
3) 5,10-Methenyltetrahydrofolate <=> 10-Formyltetrahydrofolate. 5,10-Methenyltetrahydrofolate + H2O <=> 10-Formyltetrahydrofolate + H+ (R01655, EC 3.5.4.9). Catalysed by methylenetetrahydrofolate dehydrogenase (NADP+) / methenyltetrahydrofolate cyclohydrolase: CM9_00065.
4) 10-Formyltetrahydrofolate => Tetrahydrofolate. Reaction R00943.

Further reactions:
* L-Glutamate => L-Glutamyl-tRNA(Glu). tRNA(Glu) + L-Glutamate + ATP <=> L-Glutamyl-tRNA(Glu) + Diphosphate + AMP (R05578, EC 6.1.1.24). Catalysed by nondiscriminating glutamyl-tRNA synthetase: gltX (CM9_02720).
* Riboflavin => FMN. ATP + Riboflavin <=> ADP + FMN (R00549, EC 2.7.1.26). Catalysed by riboflavin kinase / FMN adenylyltransferase: CM9_00830.
* FMN => FAD. ATP + FMN <=> Diphosphate + FAD (R00161, EC 2.7.7.2). Catalysed by riboflavin kinase / FMN adenylyltransferase: CM9_00830.
* Adenylyl-[sulfur-carrier protein] => Thiocarboxy-[sulfur-carrier protein]. [Enzyme]-S-sulfanylcysteine + Adenylyl-[sulfur-carrier protein] + Reduced acceptor <=> AMP + Thiocarboxy-[sulfur-carrier protein] + [Enzyme]-cysteine + Acceptor (R07461, EC 2.8.1.4). Catalysed by tRNA uracil 4-sulfurtransferase: CM9_02235.
* Nicotinate D-ribonucleotide => Deamino-NAD+. ATP + Nicotinate D-ribonucleotide <=> Diphosphate + Deamino-NAD+ (R03005, EC 2.7.7.18). Catalysed by nicotinate-nucleotide adenylyltransferase: nadD (CM9_01420).
* Deamino-NAD+ => NAD+. ATP + Deamino-NAD+ + Ammonia <=> AMP + Diphosphate + NAD+ (R00189, EC 6.3.1.5). Catalysed by NAD+ synthase: CM9_02300.
* Dihydrofolate <=> Tetrahydrofolate. Tetrahydrofolate + NAD+ <=> Dihydrofolate + NADH + H+ (R00936, EC 1.5.1.3). Catalysed by dihydrofolate reductase: CM9_01360.
* Dihydrofolate <=> Tetrahydrofolate. Tetrahydrofolate + NADP+ <=> Dihydrofolate + NADPH + H+ (R00939, EC 1.5.1.3). Catalysed by dihydrofolate reductase: CM9_01360.
* D-Glucose 1-phosphate => UDP-glucose. UTP + D-Glucose 1-phosphate <=> Diphosphate + UDP-glucose (R00289, EC 2.7.7.9). Catalysed by UTP--glucose-1-phosphate uridylyltransferase: CM9_02665.
* Dephospho-CoA => CoA. ATP + Dephospho-CoA <=> ADP + CoA (R00130, EC 2.7.1.24). Catalysed by dephospho-CoA kinase: CM9_01575.
* AMP => ADP. ATP + AMP <=> 2 ADP (R00127, EC 2.7.4.3). Catalysed by adenylate kinase: CM9_00965.
* UMP <=> UDP. ATP + UMP <=> ADP + UDP (R00158, EC 2.7.4.22). Catalysed by uridylate kinase: CM9_02575.
* NAD+ => NADP+. ATP + NAD+ <=> ADP + NADP+ (R00104, EC 2.7.1.23). Catalysed by NAD+ kinase: ppnK (CM9_00700).
* Dihydrofolate <=> Folate. Dihydrofolate + NAD+ <=> Folate + NADH + H+ (R02235, EC 1.5.1.3). Catalysed by dihydrofolate reductase: CM9_01360.
* Folate => Tetrahydrofolate. Tetrahydrofolate + 2 NAD+ <=> Folate + 2 NADH + 2 H+ (R00937, EC 1.5.1.3). Catalysed by dihydrofolate reductase: CM9_01360.
* Folate => Tetrahydrofolate. Tetrahydrofolate + 2 NADP+ <=> Folate + 2 NADPH + 2 H+ (R00940, EC 1.5.1.3). Catalysed by dihydrofolate reductase: CM9_01360.
* Dihydrofolate <=> Folate. Dihydrofolate + NADP+ <=> Folate + NADPH + H+ (R02236, EC 1.5.1.3). Catalysed by dihydrofolate reductase: CM9_01360.
* Enzyme N6-(dihydrolipoyl)lysine <=> Enzyme N6-(lipoyl)lysine. Enzyme N6-(dihydrolipoyl)lysine + NAD+ <=> Enzyme N6-(lipoyl)lysine + NADH + H+ (R07618, EC 1.8.1.4). Catalysed by dihydrolipoyl dehydrogenase: CM9_01615.
* L-Methionine => S-Adenosyl-L-methionine. Orthophosphate + Diphosphate + S-Adenosyl-L-methionine <=> ATP + L-Methionine + H2O (R00177, EC 2.5.1.6). Catalysed by S-adenosylmethionine synthetase: CM9_00235.
* Octanoic acid => [Lipoyl-carrier protein E2]-N6-octanoyl-L-lysine. ATP + Octanoic acid + Lipoyl-carrier protein E2 <=> [Lipoyl-carrier protein E2]-N6-octanoyl-L-lysine + AMP + Diphosphate (R12429, EC 6.3.1.20). Catalysed by lipoate---protein ligase: CM9_01610.
* 7,8-Dihydrobiopterin => Tetrahydrobiopterin. Tetrahydrobiopterin + NADP+ <=> 7,8-Dihydrobiopterin + NADPH + H+ (R11765, EC 1.5.1.3). Catalysed by dihydrofolate reductase: CM9_01360.
